Glyoxylate and dicarboxylate metabolism in Levilactobacillus brevis AG48
Subsystem of Lactobacillus brevis AG48 (Tjmoutinho/Lactobacillus), a genome-scale metabolic model of Levilactobacillus brevis AG48. It holds 6 reactions and 5 genes.
The model file names no subsystems; reactions are grouped by the subsystem or pathway that their identifiers have in BiGG, VMH, KEGG or MetaCyc, so a group may be only a fragment of its pathway.

1. (R)-Glycerate:NAD+ oxidoreductase, EC 1.1.1.60
   NAD + Glycerate ⇌ NADH + H+ + Tartronate semialdehyde  (cytosol)
   Genes: 1384064_._3_._peg_._1741 or 1384064_._3_._peg_._1741

2. (R)-Glycerate:NADP+ oxidoreductase, EC 1.1.1.60
   NADP + Glycerate ⇌ NADPH + H+ + Tartronate semialdehyde  (cytosol)
   Genes: 1384064_._3_._peg_._1741 or 1384064_._3_._peg_._1741

3. Glycolate:NADP+ oxidoreductase, EC 1.1.1.26, 1.1.1.79
   NADP + Glycolate ⇌ NADPH + Glyoxalate + H+  (cytosol)
   Genes: 1384064_._3_._peg_._1994 and 1384064_._3_._peg_._1994

4. Glycolate:NAD+ oxidoreductase, EC 1.1.1.26, 1.1.1.29, 1.1.99.14
   NAD + Glycolate ⇌ NADH + Glyoxalate + H+  (cytosol)
   Genes: (1384064_._3_._peg_._1994 and 1384064_._3_._peg_._1994) or 1384064_._3_._peg_._1994

5. 4-hydroxy-2-oxoglutarate glyoxylate-lyase (pyruvate-forming), EC 4.1.3.16, 4.1.3.42
   4-Hydroxy-2-oxoglutarate ⇌ Pyruvate + Glyoxalate  (cytosol)
   Genes: (1384064_._3_._peg_._908 and 1384064_._3_._peg_._908) or 1384064_._3_._peg_._908

6. hydroxypyruvate carboxy-lyase (glycolaldehyde-forming), EC 4.1.1.40
   H+ + Hydroxypyruvate ⇌ CO2 + Glycolaldehyde  (cytosol)
   Genes: 1384064_._3_._peg_._1571 or 1384064_._3_._peg_._1572

Genes: 1384064_._3_._peg_._1741, 1384064_._3_._peg_._1994, 1384064_._3_._peg_._908, 1384064_._3_._peg_._1571, 1384064_._3_._peg_._1572